A KEGG organism pathway
Organism: Candidatus Methylacidiphilum fumarolicum (Prokaryotes > Bacteria > Verrucomicrobiota > Methylacidiphilum)
Genes are placed on KEGG's reference pathway by orthology. The organism may not use every step.

## Reactions
  trans-Cinnamate => cis-3-(3-Carboxyethenyl)-3,5-cyclohexadiene-1,2-diol. trans-Cinnamate + Oxygen + NADH + H+ <=> cis-3-(3-Carboxyethenyl)-3,5-cyclohexadiene-1,2-diol + NAD+ (R06783, EC 1.14.12.19). Catalysed by 3-phenylpropionate/trans-cinnamate dioxygenase ferredoxin reductase component: MFUM_1523.
  Phenol => 4-Hydroxybenzoate. 4-Hydroxybenzoate <=> Phenol + CO2 (R01238, EC 4.1.1.61). Catalysed by flavin prenyltransferase: ubiX (MFUM_0458).
  Phenylpropanoate => cis-3-(Carboxy-ethyl)-3,5-cyclo-hexadiene-1,2-diol. Phenylpropanoate + Oxygen + NADH + H+ <=> cis-3-(Carboxy-ethyl)-3,5-cyclo-hexadiene-1,2-diol + NAD+ (R06782, EC 1.14.12.19). Catalysed by 3-phenylpropionate/trans-cinnamate dioxygenase ferredoxin reductase component: MFUM_1523.
  1-Hydroxymethylnaphthalene => 1-Naphthaldehyde. 1-Hydroxymethylnaphthalene + NAD+ <=> 1-Naphthaldehyde + NADH + H+ (R06917, EC 1.1.1.1). Catalysed by alcohol dehydrogenase, propanol-preferring: adhA (MFUM_0724), adhT (MFUM_2176).
  (2-Naphthyl)methanol => 2-Naphthaldehyde. (2-Naphthyl)methanol + NAD+ <=> 2-Naphthaldehyde + NADH + H+ (R06927, EC 1.1.1.1). Catalysed by alcohol dehydrogenase, propanol-preferring: adhA, adhT.

The pathway described above: Degradation of aromatic compounds - Candidatus Methylacidiphilum fumarolicum
KEGG pathway mfh01220
Class: Pathway map

## Modules complete in this genome
  Methane oxidation, methanotroph, methane => formaldehyde (M00174)
